One subsystem of 1898205.8 (emmamglass/ProbioticsAndWomensHealth), a genome-scale metabolic model of Oscillospiraceae bacterium: 7 reactions and 9 genes.
The model file names no subsystems; reactions are grouped by the subsystem or pathway that their identifiers have in BiGG, VMH, KEGG or MetaCyc, so a group may be only a fragment of its pathway.
Gene identifiers with a prefix, such as cbe:Cbei_2856, appear to be sequence matches in KEGG and can belong to other species.

1. ATP:5-fluorouridine 5'-phosphotransferase, EC 2.7.1.48
   5-Fluorouridine + ATP <-> 5-Fluorouridine monophosphate + ADP + H+  (cytosol)
   Genes: cbe:Cbei_2856 or ruk:A4V00_06525 or capr:EQM14_09570

2. 6-Methylthiopurine 5'-Monophosphate Ribonucleotide:Diphosphate Phospho-D-Ribosyltransferase, EC 2.4.2.8
   6-Methylmercaptopurine + PRPP <-> 6-Methylthioinosine-5'-monophosphate + PPi + H+  (cytosol)
   Genes: capr:EQM14_06090

3. 6-Thioinosine 5'-Monophosphate:Diphosphate Phospho-D-Ribosyltransferase, EC 2.4.2.8
   Mercaptopurine + PRPP <-> 6-Thioinosine 5'-monophosphate + PPi + H+  (cytosol)
   Genes: capr:EQM14_06090

4. 6-thioinosine 5'-monophosphate:NAD+ oxidoreductase, EC 1.1.1.205
   NAD + 6-Thioinosine 5'-monophosphate + H2O <-> 6-Thioxanthine 5'-monophosphate + NADH + H+  (cytosol)
   Genes: dov:DSCO28_01240 or rbp:B6259_10170

5. 6-Thioxanthine 5'-Monophosphate:L-Glutamine Amido-Ligase (Amp-Forming), EC 6.3.5.2
   H2O + ATP + L-Glutamine + 6-Thioxanthine 5'-monophosphate <-> 6-Thioguanosine monophosphate + PPi + AMP + L-Glutamate + 3 H+  (cytosol)
   Genes: capr:EQM14_07925 or bpro:PMF13cell1_01020

6. 6-Thioguanosine Monophosphate:Diphosphate Phospho-D-Ribosyltransferase, EC 2.4.2.8
   Thioguanine + PRPP <-> 6-Thioguanosine monophosphate + PPi + H+  (cytosol)
   Genes: capr:EQM14_06090

7. 5'-deoxy-5-fluorocytidine aminohydrolase, EC 3.5.4.5
   5'-Deoxy-5-fluorocytidine + H2O + H+ <-> Doxifluridine + NH3  (cytosol)
   Genes: dau:Daud_2046

Genes: cbe:Cbei_2856, ruk:A4V00_06525, capr:EQM14_09570, dov:DSCO28_01240, rbp:B6259_10170, capr:EQM14_06090, dau:Daud_2046, capr:EQM14_07925, bpro:PMF13cell1_01020

Subsystem: Drug metabolism - other enzymes